A KEGG organism pathway
Organism: Rhodococcoides fascians PBTS 2 (Prokaryotes > Bacteria > Actinomycetota > Rhodococcoides) (part 5 of 9)
Genes are placed on KEGG's reference pathway by orthology. The organism may not use every step.

[Reaction sequence 65]
5) Indoleglycerol phosphate <=> L-Tryptophan. L-Serine + Indoleglycerol phosphate <=> L-Tryptophan + D-Glyceraldehyde 3-phosphate + H2O (R02722, EC 4.2.1.20). Catalysed by tryptophan synthase alpha chain: trpA (A3Q41_04221); tryptophan synthase beta chain: trpB (A3Q41_04222).

[Reaction sequence 66]
1) L-Glutamine <=> Carbamoyl phosphate. 2 ATP + L-Glutamine + HCO3- + H2O <=> 2 ADP + Orthophosphate + L-Glutamate + Carbamoyl phosphate (R00575, EC 6.3.5.5). Catalysed by carbamoyl-phosphate synthase large subunit: carB (A3Q41_03894); carbamoyl-phosphate synthase small subunit: carA (A3Q41_03893).
2) Carbamoyl phosphate <=> N-Carbamoyl-L-aspartate. Carbamoyl phosphate + L-Aspartate <=> Orthophosphate + N-Carbamoyl-L-aspartate (R01397, EC 2.1.3.2). Catalysed by aspartate carbamoyltransferase catalytic subunit: pyrB (A3Q41_03890).
3) N-Carbamoyl-L-aspartate <=> (S)-Dihydroorotate. (S)-Dihydroorotate + H2O <=> N-Carbamoyl-L-aspartate (R01993, EC 3.5.2.3). Catalysed by dihydroorotase: pyrC (A3Q41_03891).
4) (S)-Dihydroorotate <=> Orotate. (S)-Dihydroorotate + Quinone <=> Orotate + Hydroquinone (R01868, EC 1.3.5.2). Catalysed by dihydroorotate dehydrogenase: pyrD (A3Q41_03974).
5) Orotate + 5-Phospho-alpha-D-ribose 1-diphosphate <=> Orotidine 5'-phosphate. Orotidine 5'-phosphate + Diphosphate <=> Orotate + 5-Phospho-alpha-D-ribose 1-diphosphate (R01870, EC 2.4.2.10). Catalysed by orotate phosphoribosyltransferase: pyrE (A3Q41_00798).
6) Orotidine 5'-phosphate <=> UMP. Orotidine 5'-phosphate <=> UMP + CO2 (R00965, EC 4.1.1.23). Catalysed by orotidine-5'-phosphate decarboxylase: pyrF (A3Q41_03895).

[Reaction sequence 67]
1) 5-Amino-6-(1-D-ribitylamino)uracil <=> 5-Amino-5-(4-hydroxybenzyl)-6-(D-ribitylimino)-5,6-dihydrouracil. 5-Amino-6-(1-D-ribitylamino)uracil + L-Tyrosine + S-Adenosyl-L-methionine <=> 5-Amino-5-(4-hydroxybenzyl)-6-(D-ribitylimino)-5,6-dihydrouracil + Iminoglycine + L-Methionine + 5'-Deoxyadenosine (R12161, EC 2.5.1.147). Catalysed by FO synthase: fbiC (A3Q41_00251).
2) 5-Amino-5-(4-hydroxybenzyl)-6-(D-ribitylimino)-5,6-dihydrouracil <=> 7,8-Didemethyl-8-hydroxy-5-deazariboflavin. 5-Amino-5-(4-hydroxybenzyl)-6-(D-ribitylimino)-5,6-dihydrouracil + S-Adenosyl-L-methionine <=> 7,8-Didemethyl-8-hydroxy-5-deazariboflavin + Ammonia + L-Methionine + 5'-Deoxyadenosine (R12162, EC 4.3.1.32). Catalysed by FO synthase: fbiC.
3) New starting compound: (2S)-2-Phospholactate <=> (2S)-Lactyl-2-diphospho-5'-guanosine. (2S)-2-Phospholactate + GTP <=> (2S)-Lactyl-2-diphospho-5'-guanosine + Diphosphate (R09397, EC 2.7.7.68). Catalysed by 2-phospho-L-lactate/phosphoenolpyruvate guanylyltransferase: cofC (A3Q41_03554).
4) (2S)-Lactyl-2-diphospho-5'-guanosine + 7,8-Didemethyl-8-hydroxy-5-deazariboflavin <=> Coenzyme F420-0. 7,8-Didemethyl-8-hydroxy-5-deazariboflavin + (2S)-Lactyl-2-diphospho-5'-guanosine <=> Coenzyme F420-0 + GMP (R09398, EC 2.7.8.28). Catalysed by LPPG:FO 2-phospho-L-lactate transferase: cofD (A3Q41_03366).
5) Coenzyme F420-0 <=> Coenzyme F420-1. Coenzyme F420-0 + GTP + L-Glutamate <=> Coenzyme F420-1 + GDP + Orthophosphate (R09399, EC 6.3.2.31). Catalysed by dehydro coenzyme F420 reductase / coenzyme F420-0:L-glutamate ligase / coenzyme F420-1:gamma-L-glutamate ligase: fbiB_1 (A3Q41_03365).
6) Coenzyme F420-1 <=> Coenzyme F420. Coenzyme F420-1 + GTP + L-Glutamate <=> Coenzyme F420 + GDP + Orthophosphate (R09400, EC 6.3.2.34). Catalysed by dehydro coenzyme F420 reductase / coenzyme F420-0:L-glutamate ligase / coenzyme F420-1:gamma-L-glutamate ligase: fbiB_1.

[Reaction sequence 68 (genes listed for only part of it)]
1) trans-Cinnamate <=> cis-3-(3-Carboxyethenyl)-3,5-cyclohexadiene-1,2-diol. trans-Cinnamate + Oxygen + NADH + H+ <=> cis-3-(3-Carboxyethenyl)-3,5-cyclohexadiene-1,2-diol + NAD+ (R06783, EC 1.14.12.19). Catalysed by 3-phenylpropionate/trans-cinnamate dioxygenase ferredoxin reductase component: camA (A3Q41_00445), bedA (A3Q41_02050), thcD_1 (A3Q41_02200), thcD_2 (A3Q41_04674); 3-phenylpropionate/trans-cinnamate dioxygenase ferredoxin component: hcaC (A3Q41_01251).
2) cis-3-(3-Carboxyethenyl)-3,5-cyclohexadiene-1,2-diol <=> trans-2,3-Dihydroxycinnamate. Reaction R06785. No gene is listed for this step.
3) From the substrate of step 1: trans-Cinnamate <=> trans-3-Hydroxycinnamate. Reaction R06781. No gene is listed for this step.
4) trans-3-Hydroxycinnamate <=> trans-2,3-Dihydroxycinnamate. trans-3-Hydroxycinnamate + Oxygen + NADH + H+ <=> trans-2,3-Dihydroxycinnamate + H2O + NAD+ (R06787, EC 1.14.13.127). Catalysed by 3-(3-hydroxy-phenyl)propionate hydroxylase: mhpA_1 (A3Q41_01213), mhpA_2 (A3Q41_02053).
5) trans-2,3-Dihydroxycinnamate <=> 2-Hydroxy-6-ketononatrienedioate. trans-2,3-Dihydroxycinnamate + Oxygen <=> 2-Hydroxy-6-ketononatrienedioate (R06788, EC 1.13.11.16). Catalysed by 2,3-dihydroxyphenylpropionate 1,2-dioxygenase: mhpB (A3Q41_02897).
6) 2-Hydroxy-6-ketononatrienedioate <=> 2-Hydroxy-2,4-pentadienoate. 2-Hydroxy-6-ketononatrienedioate + H2O <=> 2-Hydroxy-2,4-pentadienoate + Fumarate (R06789, EC 3.7.1.14). Catalysed by 2-hydroxy-6-oxonona-2,4-dienedioate hydrolase: bphD_2 (A3Q41_02900).
7) 2-Hydroxy-2,4-pentadienoate <=> 4-Hydroxy-2-oxopentanoate. Reaction R02601. No gene is listed for this step.
8) 4-Hydroxy-2-oxopentanoate <=> Acetaldehyde. Acetaldehyde + Pyruvate <=> 4-Hydroxy-2-oxopentanoate (R00750, EC 4.1.3.39). Catalysed by 4-hydroxy 2-oxovalerate aldolase: mhpE (A3Q41_02907).
9) Acetaldehyde <=> Acetyl-CoA. Acetaldehyde + CoA + NAD+ <=> Acetyl-CoA + NADH + H+ (R00228, EC 1.2.1.10). Catalysed by acetaldehyde dehydrogenase: dmpF (A3Q41_02908).

[Reaction sequence 69]
1) Very-long-chain acyl-CoA <=> Very-long-chain alpha-carboxyacyl-CoA. ATP + Very-long-chain acyl-CoA + HCO3- <=> ADP + Orthophosphate + Very-long-chain alpha-carboxyacyl-CoA (R13256, EC 6.4.1.-). Catalysed by acetyl-CoA/propionyl-CoA/long-chain acyl-CoA carboxylase, biotin carboxylase, biotin carboxyl carrier protein: accC_2, accC_3; long-chain acyl-CoA carboxylase carboxyl transferase subunit: accD5_2 (A3Q41_01330); propionyl-CoA/long-chain acyl-CoA carboxylase carboxyl transferase subunit: accD5_3, accD5_4.
2) New starting compound: Meromycolic acid <=> Meromycoloyl-[acp Pks13]. ATP + Meromycolic acid + Acyl-carrier protein <=> AMP + Diphosphate + Meromycoloyl-[acp Pks13] (R13274, EC 6.2.1.-). Catalysed by fatty acyl-AMP ligase FadD32: A3Q41_01332.
3) Meromycoloyl-[acp Pks13] + Very-long-chain alpha-carboxyacyl-CoA + alpha,alpha-Trehalose <=> Trehalose mycolic-beta-ketoester. Meromycoloyl-[acp] + Very-long-chain alpha-carboxyacyl-CoA + alpha,alpha-Trehalose <=> Trehalose mycolic-beta-ketoester + CoA + CO2 + Acyl-carrier protein (R13275). Catalysed by polyketide synthase 13: ppsA (A3Q41_01331).
4) Trehalose mycolic-beta-ketoester <=> Trehalose monomycolate. Trehalose monomycolate + NADP+ <=> Trehalose mycolic-beta-ketoester + NADPH + H+ (R13276). Catalysed by mycolic acid reductase: isfD (A3Q41_04571).
5) Trehalose monomycolate <=> Trehalose dimycolate. 2 Trehalose monomycolate <=> alpha,alpha-Trehalose + Trehalose dimycolate (R13277, EC 2.3.1.122). Catalysed by diacylglycerol O-acyltransferase / trehalose O-mycolyltransferase / mycolyltransferase Ag85: fbpA_2 (A3Q41_00640), fbpA_3 (A3Q41_01171), fbpB_3 (A3Q41_01337), fbpB_4 (A3Q41_01338), fbpA_6 (A3Q41_02253), fbpC_1 (A3Q41_02441).
6) From the product of step 4: Trehalose monomycolate <=> mAGP. Trehalose monomycolate + AGP <=> alpha,alpha-Trehalose + mAGP (R13278, EC 2.3.1.-). Catalysed by diacylglycerol O-acyltransferase / trehalose O-mycolyltransferase / mycolyltransferase Ag85: fbpA_2, fbpA_3, fbpB_3, fbpB_4, fbpA_6, fbpC_1.
7) From the product of step 4: Trehalose monomycolate + D-Glucose <=> Glucose monomycolate. Trehalose monomycolate + D-Glucose <=> alpha,alpha-Trehalose + Glucose monomycolate (R13280, EC 2.3.1.-). Catalysed by diacylglycerol O-acyltransferase / trehalose O-mycolyltransferase / mycolyltransferase Ag85: fbpA_2, fbpA_3, fbpB_3, fbpB_4, fbpA_6, fbpC_1.

[Reaction sequence 70 (genes listed for only part of it)]
1) Acetyl-CoA + Oxaloacetate <=> Citrate. Reaction R00351 (citA_1, prpC2, citA_2, gltA2), as in step 1 of reaction sequence 7.
2) Citrate <=> cis-Aconitate. Reaction R01325 (acnA), as in step 2 of reaction sequence 7.
3) cis-Aconitate <=> Isocitrate. Reaction R01900 (acnA), as in step 2 of reaction sequence 7.
4) Isocitrate <=> Glyoxylate. Isocitrate <=> Succinate + Glyoxylate (R00479, EC 4.1.3.1). Catalysed by isocitrate/methylisocitrate lyase: aceA (A3Q41_00615).
5) Acetyl-CoA + Glyoxylate <=> (S)-Malate. (S)-Malate + CoA <=> Acetyl-CoA + H2O + Glyoxylate (R00472, EC 2.3.3.9). Catalysed by malate synthase: glcB_2 (A3Q41_04086).
6) (S)-Malate <=> Oxaloacetate. Reaction R00342. No gene is listed for this step.

[Reaction sequence 71 (genes listed for only part of it)]
1) D-Glucose 1-phosphate <=> ADP-glucose. Reaction R00948 (glgC), as in step 3 of reaction sequence 42.
2) ADP-glucose <=> Amylose. Reaction R02421. No gene is listed for this step.
3) Amylose <=> Starch. Reaction R02110 (glgB, A3Q41_03509), as in step 5 of reaction sequence 42.
4) Starch <=> Maltodextrin. Starch + n H2O <=> (n+1) Maltodextrin (R11261, EC 3.2.1.68). Catalysed by isoamylase: A3Q41_01175, A3Q41_03499, A3Q41_04267.
5) Maltodextrin <=> 1-alpha-D-[(1->4)-alpha-D-Glucosyl](n-1)-alpha-D-glucopyranoside (R01824, EC 5.4.99.15). Catalysed by (1->4)-alpha-D-glucan 1-alpha-D-glucosylmutase: treY (A3Q41_04268).
6) 1-alpha-D-[(1->4)-alpha-D-Glucosyl](n-1)-alpha-D-glucopyranoside <=> alpha,alpha-Trehalose. 1-alpha-D-[(1->4)-alpha-D-Glucosyl](n-1)-alpha-D-glucopyranoside + H2O <=> alpha,alpha-Trehalose + Maltodextrin (R11256, EC 3.2.1.141). Catalysed by maltooligosyltrehalose trehalohydrolase: treZ (A3Q41_04269).

[Reaction sequence 72 (genes listed for only part of it)]
1) Betaine <=> N,N-Dimethylglycine. Reaction R13016. No gene is listed for this step.
2) N,N-Dimethylglycine <=> Sarcosine. N,N-Dimethylglycine + Tetrahydrofolate + Oxygen <=> Sarcosine + 5,10-Methylenetetrahydrofolate + Hydrogen peroxide (R01564, EC 1.5.3.10). Catalysed by dimethylglycine oxidase: dmg (A3Q41_01248).
3) Sarcosine <=> Glycine. Sarcosine + H2O + Oxygen <=> Glycine + Formaldehyde + Hydrogen peroxide (R00610, EC 1.5.3.1). Catalysed by sarcosine oxidase, subunit alpha: soxA (A3Q41_01242); sarcosine oxidase, subunit beta: soxB (A3Q41_01240); sarcosine oxidase, subunit delta: soxD (A3Q41_01241); sarcosine oxidase, subunit gamma: soxG (A3Q41_01243). Alternatively: Sarcosine + Tetrahydrofolate + Oxygen <=> Glycine + 5,10-Methylenetetrahydrofolate + Hydrogen peroxide (R12967, EC 1.5.3.24). Catalysed by sarcosine oxidase, subunit alpha: soxA; sarcosine oxidase, subunit beta: soxB; sarcosine oxidase, subunit delta: soxD; sarcosine oxidase, subunit gamma: soxG.
4) Glycine <=> L-Serine. 5,10-Methylenetetrahydrofolate + Glycine + H2O <=> Tetrahydrofolate + L-Serine (R00945, EC 2.1.2.1). Catalysed by glycine hydroxymethyltransferase: glyA1 (A3Q41_00312), glyA2 (A3Q41_01239).
5) L-Serine <=> Pyruvate. L-Serine <=> Pyruvate + Ammonia (R00220, EC 4.3.1.17, 4.3.1.19). Catalysed by L-serine dehydratase: sdaA (A3Q41_01246); threonine dehydratase: tdcB (A3Q41_00325), ilvA (A3Q41_04272).

[Reaction sequence 73 (genes listed for only part of it)]
1) Sulfur-carrier protein <=> Adenylyl-[sulfur-carrier protein]. Reaction R07459. No gene is listed for this step.
2) Adenylyl-[sulfur-carrier protein] <=> Thiocarboxy-[sulfur-carrier protein]. Reaction R07461. No gene is listed for this step.
3) New starting compound: Glycine <=> Iminoglycine. Glycine + Oxygen <=> Iminoglycine + Hydrogen peroxide (R07463, EC 1.4.3.19). Catalysed by glycine oxidase: hcnC_1 (A3Q41_00708).
4) 1-Deoxy-D-xylulose 5-phosphate + Iminoglycine + Thiocarboxy-[sulfur-carrier protein] <=> 2-[(2R,5Z)-2-Carboxy-4-methylthiazol-5(2H)-ylidene]ethyl phosphate. 1-Deoxy-D-xylulose 5-phosphate + Iminoglycine + Thiocarboxy-[sulfur-carrier protein] <=> 2-[(2R,5Z)-2-Carboxy-4-methylthiazol-5(2H)-ylidene]ethyl phosphate + Sulfur-carrier protein + 2 H2O (R10247, EC 2.8.1.10). Catalysed by thiazole synthase: thiG (A3Q41_00706).
5) 2-[(2R,5Z)-2-Carboxy-4-methylthiazol-5(2H)-ylidene]ethyl phosphate <=> 2-(2-Carboxy-4-methylthiazol-5-yl)ethyl phosphate. Reaction R09977. No gene is listed for this step.
6) New starting compound: Aminoimidazole ribotide <=> 4-Amino-2-methyl-5-(phosphooxymethyl)pyrimidine. Reaction R03472. No gene is listed for this step.
7) 4-Amino-2-methyl-5-(phosphooxymethyl)pyrimidine <=> 4-Amino-5-hydroxymethyl-2-methylpyrimidine diphosphate. Reaction R04509 (thiD), as in step 3 of reaction sequence 45.
8) 4-Amino-5-hydroxymethyl-2-methylpyrimidine diphosphate + 2-(2-Carboxy-4-methylthiazol-5-yl)ethyl phosphate <=> Thiamin monophosphate. 4-Amino-5-hydroxymethyl-2-methylpyrimidine diphosphate + 2-(2-Carboxy-4-methylthiazol-5-yl)ethyl phosphate <=> Thiamin monophosphate + Diphosphate + CO2 (R10712, EC 2.5.1.3). Catalysed by thiamine-phosphate pyrophosphorylase: thiE.
9) Thiamin monophosphate <=> Thiamin diphosphate. ATP + Thiamin monophosphate <=> ADP + Thiamin diphosphate (R00617, EC 2.7.4.16). Catalysed by thiamine-monophosphate kinase: thiL_2 (A3Q41_03559).

[Reaction sequence 74 (genes listed for only part of it)]
1) Oxaloacetate + Propanoyl-CoA <=> 2-Methylcitrate. Reaction R00931. No gene is listed for this step.
2) 2-Methylcitrate <=> 2-Methyl-trans-aconitate. Reaction R11263. No gene is listed for this step.
3) 2-Methyl-trans-aconitate <=> (Z)-But-2-ene-1,2,3-tricarboxylate. Reaction R11264. No gene is listed for this step.
4) (Z)-But-2-ene-1,2,3-tricarboxylate <=> (2S,3R)-3-Hydroxybutane-1,2,3-tricarboxylate. (2S,3R)-3-Hydroxybutane-1,2,3-tricarboxylate <=> (Z)-But-2-ene-1,2,3-tricarboxylate + H2O (R04425, EC 4.2.1.99). Catalysed by aconitate hydratase A / 2-methylisocitrate dehydratase: acnA.
5) (2S,3R)-3-Hydroxybutane-1,2,3-tricarboxylate <=> Succinate. (2S,3R)-3-Hydroxybutane-1,2,3-tricarboxylate <=> Pyruvate + Succinate (R00409, EC 4.1.3.30). Catalysed by isocitrate/methylisocitrate lyase: aceA.
6) Succinate <=> Fumarate. Reaction R02164 (sdhA, sdhB, sdhC, A3Q41_03282), as in step 8 of reaction sequence 7.
7) Fumarate <=> (S)-Malate. Reaction R01082 (fumC), as in step 9 of reaction sequence 7.
8) (S)-Malate <=> Oxaloacetate. Reaction R00361 (mqo), as in step 10 of reaction sequence 7.

[Reaction sequence 75 (genes listed for only part of it)]
1) Uracil <=> 5,6-Dihydrouracil. Reaction R00978 or R00977. No gene is listed for this step.
2) 5,6-Dihydrouracil <=> 3-Ureidopropionate. 5,6-Dihydrouracil + H2O <=> 3-Ureidopropionate (R02269, EC 3.5.2.2). Catalysed by dihydropyrimidinase: A3Q41_00104.
3) 3-Ureidopropionate <=> beta-Alanine. 3-Ureidopropionate + H2O <=> beta-Alanine + CO2 + Ammonia (R00905, EC 3.5.1.6). Catalysed by beta-ureidopropionase: A3Q41_00105; beta-ureidopropionase / N-carbamoyl-L-amino-acid hydrolase: A3Q41_04740.
4) New starting compound: Thymine <=> (R)-5,6-Dihydrothymine. Reaction R01415 or R11026. No gene is listed for this step.
5) (R)-5,6-Dihydrothymine <=> (R)-3-Ureidoisobutyrate. (R)-5,6-Dihydrothymine + H2O <=> (R)-3-Ureidoisobutyrate (R03055, EC 3.5.2.2). Catalysed by dihydropyrimidinase: A3Q41_00104.
6) (R)-3-Ureidoisobutyrate <=> (R)-3-Amino-2-methylpropanoate. (R)-3-Ureidoisobutyrate + H2O <=> (R)-3-Amino-2-methylpropanoate + CO2 + Ammonia (R04666, EC 3.5.1.6). Catalysed by beta-ureidopropionase: A3Q41_00105; beta-ureidopropionase / N-carbamoyl-L-amino-acid hydrolase: A3Q41_04740.

[Reaction sequence 76 (genes listed for only part of it)]
1) L-Aspartate <=> 4-Phospho-L-aspartate. Reaction R00480 (ask), as in step 1 of reaction sequence 11.
2) 4-Phospho-L-aspartate <=> L-Aspartate 4-semialdehyde. Reaction R02291 (asd), as in step 2 of reaction sequence 11.
3) L-Aspartate 4-semialdehyde <=> L-2,4-Diaminobutanoate. L-Glutamate + L-Aspartate 4-semialdehyde <=> 2-Oxoglutarate + L-2,4-Diaminobutanoate (R06977, EC 2.6.1.76). Catalysed by diaminobutyrate-2-oxoglutarate transaminase: ectB (A3Q41_04500).
4) L-2,4-Diaminobutanoate <=> N(gamma)-Acetyldiaminobutyrate. Reaction R06978. No gene is listed for this step.
5) N(gamma)-Acetyldiaminobutyrate <=> Ectoine. N(gamma)-Acetyldiaminobutyrate <=> H2O + Ectoine (R06979, EC 4.2.1.108). Catalysed by L-ectoine synthase: ectC (A3Q41_04501).

[Reaction sequence 77 (genes listed for only part of it)]
1) D-Glucuronate <=> D-Fructuronate. Reaction R01482. No gene is listed for this step.
2) D-Fructuronate <=> D-Mannonate. D-Mannonate + NAD+ <=> D-Fructuronate + NADH + H+ (R02454, EC 1.1.1.57). Catalysed by fructuronate reductase: por_1 (A3Q41_02019), por_2 (A3Q41_04592).
3) D-Mannonate <=> 2-Dehydro-3-deoxy-D-gluconate. D-Mannonate <=> 2-Dehydro-3-deoxy-D-gluconate + H2O (R05606, EC 4.2.1.8). Catalysed by mannonate dehydratase: A3Q41_02017, A3Q41_04593.
4) 2-Dehydro-3-deoxy-D-gluconate <=> 2-Dehydro-3-deoxy-6-phospho-D-gluconate. ATP + 2-Dehydro-3-deoxy-D-gluconate <=> ADP + 2-Dehydro-3-deoxy-6-phospho-D-gluconate (R01541, EC 2.7.1.45). Catalysed by 2-dehydro-3-deoxygluconokinase: kdgK_1 (A3Q41_02018), kdgK_3 (A3Q41_04668).
5) 2-Dehydro-3-deoxy-6-phospho-D-gluconate <=> Pyruvate + D-Glyceraldehyde 3-phosphate. 2-Dehydro-3-deoxy-6-phospho-D-gluconate <=> D-Glyceraldehyde 3-phosphate + Pyruvate (R05605, EC 4.1.2.14). Catalysed by 2-dehydro-3-deoxyphosphogluconate aldolase / (4S)-4-hydroxy-2-oxoglutarate aldolase: eda (A3Q41_02020), kdgA (A3Q41_04671).

[Reaction sequence 78 (genes listed for only part of it)]
1) L-Tyrosine <=> 3-(4-Hydroxyphenyl)pyruvate. L-Tyrosine + 2-Oxoglutarate <=> 3-(4-Hydroxyphenyl)pyruvate + L-Glutamate (R00734, EC 2.6.1.9). Catalysed by histidinol-phosphate aminotransferase: pat, hisC, A3Q41_04387.
2) 3-(4-Hydroxyphenyl)pyruvate <=> Homogentisate. 3-(4-Hydroxyphenyl)pyruvate + Oxygen <=> Homogentisate + CO2 (R02521, EC 1.13.11.27). Catalysed by 4-hydroxyphenylpyruvate dioxygenase: hpd (A3Q41_01134).
3) Homogentisate <=> 4-Maleylacetoacetate. Homogentisate + Oxygen <=> 4-Maleylacetoacetate (R02519, EC 1.13.11.5). Catalysed by homogentisate 1,2-dioxygenase: hmgA (A3Q41_01130).
4) 4-Maleylacetoacetate <=> 4-Fumarylacetoacetate. Reaction R03181. No gene is listed for this step.
5) 4-Fumarylacetoacetate <=> Acetoacetate + Fumarate. Acetoacetate + Fumarate <=> 4-Fumarylacetoacetate + H2O (R01364, EC 3.7.1.2). Catalysed by fumarylacetoacetase: A3Q41_01132.

[Reaction sequence 79 (genes listed for only part of it)]
1) L-Valine <=> 3-Methyl-2-oxobutanoic acid. Reaction R01214 (ilvE_1, ilvE_2), as in step 5 of reaction sequence 8.
2) 3-Methyl-2-oxobutanoic acid <=> 2-Dehydropantoate. 5,10-Methylenetetrahydrofolate + 3-Methyl-2-oxobutanoic acid + H2O <=> Tetrahydrofolate + 2-Dehydropantoate (R01226, EC 2.1.2.11). Catalysed by 3-methyl-2-oxobutanoate hydroxymethyltransferase: panB (A3Q41_04375).
3) 2-Dehydropantoate <=> (R)-Pantoate. Reaction R02472. No gene is listed for this step.
4) New starting compound: L-Aspartate <=> beta-Alanine. L-Aspartate <=> beta-Alanine + CO2 (R00489, EC 4.1.1.11, 4.1.1.15). Catalysed by aspartate 1-decarboxylase: panD_1 (A3Q41_00851), panD_2 (A3Q41_02531); glutamate decarboxylase: gadA.
5) (R)-Pantoate + beta-Alanine <=> Pantothenate. ATP + (R)-Pantoate + beta-Alanine <=> AMP + Diphosphate + Pantothenate (R02473, EC 6.3.2.1). Catalysed by pantoate--beta-alanine ligase: panC (A3Q41_00852).

[Reaction sequence 80 (genes listed for only part of it)]
1) Sulfate <=> Adenylyl sulfate. ATP + Sulfate <=> Diphosphate + Adenylyl sulfate (R00529, EC 2.7.7.4). Catalysed by sulfate adenylyltransferase subunit 1: cysNC (A3Q41_04458); sulfate adenylyltransferase subunit 2: cysD (A3Q41_04457).
2) Adenylyl sulfate <=> 3'-Phosphoadenylyl sulfate. Reaction R00509. No gene is listed for this step.
3) 3'-Phosphoadenylyl sulfate <=> Sulfite. Thioredoxin + 3'-Phosphoadenylyl sulfate <=> Thioredoxin disulfide + Sulfite + Adenosine 3',5'-bisphosphate (R02021, EC 1.8.4.8). Catalysed by phosphoadenosine phosphosulfate reductase: cysH (A3Q41_04456).
4) Sulfite <=> Hydrogen sulfide. Hydrogen sulfide + 3 NADP+ + 3 H2O <=> Sulfite + 3 NADPH + 3 H+ (R00858, EC 1.8.1.2). Catalysed by sulfite reductase (NADPH) flavoprotein alpha-component: narB (A3Q41_04577), cysJ (A3Q41_04680). Alternatively: Hydrogen sulfide + 6 Oxidized ferredoxin + 3 H2O <=> Sulfite + 6 Reduced ferredoxin + 6 H+ (R00859, EC 1.8.7.1). Catalysed by sulfite reductase (ferredoxin): sir (A3Q41_04455).

[Reaction sequence 81 (genes listed for only part of it)]
1) GTP <=> (8S)-3',8-Cyclo-7,8-dihydroguanosine 5'-triphosphate. GTP + S-Adenosyl-L-methionine + Reduced acceptor <=> (8S)-3',8-Cyclo-7,8-dihydroguanosine 5'-triphosphate + 5'-Deoxyadenosine + L-Methionine + Acceptor (R09394, EC 4.1.99.22). Catalysed by GTP 3',8-cyclase: moaA (A3Q41_03112), moaA2 (A3Q41_03479).
2) (8S)-3',8-Cyclo-7,8-dihydroguanosine 5'-triphosphate <=> Precursor Z. (8S)-3',8-Cyclo-7,8-dihydroguanosine 5'-triphosphate + H2O <=> Precursor Z + Diphosphate (R11372, EC 4.6.1.17). Catalysed by cyclic pyranopterin monophosphate synthase: moaC2 (A3Q41_03477).
3) Precursor Z <=> Molybdopterin. Precursor Z + 2 Thiocarboxy-[sulfur-carrier protein] <=> Molybdopterin + 2 Sulfur-carrier protein (R09395, EC 2.8.1.12). Catalysed by molybdopterin synthase catalytic subunit: moaE2_2 (A3Q41_03476).
4) Molybdopterin <=> Adenylated molybdopterin. Reaction R09726. No gene is listed for this step.
5) Adenylated molybdopterin <=> Molybdoenzyme molybdenum cofactor. Adenylated molybdopterin + Molybdate <=> Molybdoenzyme molybdenum cofactor + AMP + H2O (R09735, EC 2.10.1.1). Catalysed by molybdopterin molybdotransferase: moeA1 (A3Q41_02788), moaE2_1 (A3Q41_03113), moeA (A3Q41_03419), moaE2_3 (A3Q41_03478).

[Reaction sequence 82 (genes listed for only part of it)]
1) L-Glutamate + L-Cysteine <=> gamma-L-Glutamyl-L-cysteine. ATP + L-Glutamate + L-Cysteine <=> ADP + Orthophosphate + gamma-L-Glutamyl-L-cysteine (R00894, EC 6.3.2.2). Catalysed by glutamate---cysteine ligase: egtA (A3Q41_02831); glutamate---cysteine ligase / carboxylate-amine ligase: A3Q41_00692, ybdK (A3Q41_02390).
2) New starting compound: L-Histidine <=> Hercynine. L-Histidine + 3 S-Adenosyl-L-methionine + H+ <=> Hercynine + 3 S-Adenosyl-L-homocysteine (R01169, EC 2.1.1.44). Catalysed by L-histidine Nalpha-methyltransferase: egtD (A3Q41_02834).
3) gamma-L-Glutamyl-L-cysteine + Hercynine <=> gamma-L-Glutamyl-S-(hercyn-2-yl)-L-cysteine S-oxide. Hercynine + gamma-L-Glutamyl-L-cysteine + Oxygen <=> gamma-L-Glutamyl-S-(hercyn-2-yl)-L-cysteine S-oxide + H2O (R11013, EC 1.14.99.50). Catalysed by gamma-glutamyl hercynylcysteine S-oxide synthase: egtB (A3Q41_02832).
4) gamma-L-Glutamyl-S-(hercyn-2-yl)-L-cysteine S-oxide <=> S-(Hercyn-2-yl)-L-cysteine S-oxide. gamma-L-Glutamyl-S-(hercyn-2-yl)-L-cysteine S-oxide + H2O <=> S-(Hercyn-2-yl)-L-cysteine S-oxide + L-Glutamate (R11021, EC 3.5.1.118). Catalysed by gamma-glutamyl hercynylcysteine S-oxide hydrolase: egtC (A3Q41_02833).
5) S-(Hercyn-2-yl)-L-cysteine S-oxide <=> Ergothioneine. Reaction R11023. No gene is listed for this step.

[Reaction sequence 83]
1) Chorismate <=> Prephenate (R01715, EC 5.4.99.5). Catalysed by chorismate mutase: A3Q41_01890, A3Q41_02740, A3Q41_04675.
2) Prephenate <=> Phenylpyruvate. Prephenate <=> Phenylpyruvate + H2O + CO2 (R01373, EC 4.2.1.51). Catalysed by prephenate dehydratase: pheA (A3Q41_01374).
3) Phenylpyruvate <=> L-Phenylalanine. L-Phenylalanine + 2-Oxoglutarate <=> Phenylpyruvate + L-Glutamate (R00694, EC 2.6.1.9). Catalysed by histidinol-phosphate aminotransferase: pat, hisC, A3Q41_04387.

[Reaction sequence 84 (genes listed for only part of it)]
1) Tetrahydrofolate <=> 5,10-Methylenetetrahydrofolate. Reaction R00945 (glyA1, glyA2), as in step 4 of reaction sequence 72.
2) 5,10-Methylenetetrahydrofolate <=> 5,10-Methenyltetrahydrofolate. 5,10-Methylenetetrahydrofolate + NADP+ <=> 5,10-Methenyltetrahydrofolate + NADPH (R01220, EC 1.5.1.5). Catalysed by methylenetetrahydrofolate dehydrogenase (NADP+) / methenyltetrahydrofolate cyclohydrolase: folD_1 (A3Q41_01256), folD_2 (A3Q41_03260).
3) 5,10-Methenyltetrahydrofolate <=> 10-Formyltetrahydrofolate. 5,10-Methenyltetrahydrofolate + H2O <=> 10-Formyltetrahydrofolate + H+ (R01655, EC 3.5.4.9). Catalysed by methylenetetrahydrofolate dehydrogenase (NADP+) / methenyltetrahydrofolate cyclohydrolase: folD_1, folD_2.
4) 10-Formyltetrahydrofolate <=> Tetrahydrofolate. Reaction R00943. No gene is listed for this step.

[Reaction sequence 85 (genes listed for only part of it)]
1) Pyruvate <=> (R)-2-Methylmalate. Reaction R07399. No gene is listed for this step.
2) (R)-2-Methylmalate <=> 2-Methylmaleate. (R)-2-Methylmalate <=> 2-Methylmaleate + H2O (R03896, EC 4.2.1.35). Catalysed by 3-isopropylmalate/(R)-2-methylmalate dehydratase large subunit: hacA, leuC; 3-isopropylmalate/(R)-2-methylmalate dehydratase small subunit: dmdB, leuD.
3) 2-Methylmaleate <=> D-erythro-3-Methylmalate. 2-Methylmaleate + H2O <=> D-erythro-3-Methylmalate (R03898, EC 4.2.1.35). Catalysed by 3-isopropylmalate/(R)-2-methylmalate dehydratase large subunit: hacA, leuC; 3-isopropylmalate/(R)-2-methylmalate dehydratase small subunit: dmdB, leuD.
4) D-erythro-3-Methylmalate <=> 2-Oxobutanoate. 2-Oxobutanoate + CO2 + NADH + H+ <=> D-erythro-3-Methylmalate + NAD+ (R00994, EC 1.1.1.85). Catalysed by 3-isopropylmalate dehydrogenase: leuB, hicd.

[Reaction sequence 86 (genes listed for only part of it)]
1) Putrescine <=> N-Acetylputrescine. Reaction R01156. No gene is listed for this step.
2) N-Acetylputrescine <=> N4-Acetylaminobutanal. N-Acetylputrescine + H2O + Oxygen <=> N4-Acetylaminobutanal + Ammonia + Hydrogen peroxide (R04025, EC 1.4.3.4). Catalysed by monoamine oxidase: puo_1 (A3Q41_01203).
3) N4-Acetylaminobutanal <=> 4-Acetamidobutanoate. N4-Acetylaminobutanal + NAD+ + H2O <=> 4-Acetamidobutanoate + NADH + H+ (R05050, EC 1.2.1.3). Catalysed by aldehyde dehydrogenase (NAD+): styD_2 (A3Q41_02910).
4) 4-Acetamidobutanoate <=> 4-Aminobutanoate. Reaction R01987. No gene is listed for this step.

[Reaction sequence 87 (genes listed for only part of it)]
1) Nitrate <=> Nitrite. Reaction R00791 or R00794 or R00796 or R00798. No gene is listed for this step.
2) Nitrite <=> Ammonia. Ammonia + 3 NAD+ + 2 H2O <=> Nitrite + 3 NADH + 3 H+ (R00787, EC 1.7.1.15, 1.7.1.4). Catalysed by nitrite reductase (NADH) large subunit: nasD_1 (A3Q41_03415); nitrite reductase (NADH) small subunit: nirD (A3Q41_03416); nitrite reductase [NAD(P)H] small subunit: nasE (A3Q41_03991); nitrite reductase [NAD(P)H] large subunit: nasD_2 (A3Q41_03992). Alternatively: Ammonia + 3 NADP+ + 2 H2O <=> Nitrite + 3 NADPH + 3 H+ (R00789, EC 1.7.1.4). Catalysed by nitrite reductase [NAD(P)H] small subunit: nasE; nitrite reductase [NAD(P)H] large subunit: nasD_2.

[Reaction sequence 88]
1) Starch <=> D-Glucose 1-phosphate. Starch + Orthophosphate <=> Amylose + D-Glucose 1-phosphate (R02111, EC 2.4.1.1). Catalysed by glycogen phosphorylase: glgP (A3Q41_04652); 4-alpha-glucanotransferase: malQ (A3Q41_04515).
2) D-Glucose 1-phosphate <=> D-Glucose 6-phosphate (R08639, EC 5.4.2.2). Catalysed by phosphoglucomutase: pgm.

[Reaction sequence 89 (genes listed for only part of it)]
1) 6-Sulfo-beta-D-quinovose <=> 6-Deoxy-6-sulfo-D-fructose (R10765, EC 5.3.1.31). Catalysed by sulfoquinovose isomerase: yihS (A3Q41_00930).
2) 6-Deoxy-6-sulfo-D-fructose <=> 6-Deoxy-6-sulfo-D-fructose 1-phosphate. ATP + 6-Deoxy-6-sulfo-D-fructose <=> ADP + 6-Deoxy-6-sulfo-D-fructose 1-phosphate (R10970, EC 2.7.1.184). Catalysed by sulfofructose kinase: yihV_1 (A3Q41_02029).
3) 6-Deoxy-6-sulfo-D-fructose 1-phosphate <=> (2S)-3-Sulfolactaldehyde. 6-Deoxy-6-sulfo-D-fructose 1-phosphate <=> Glycerone phosphate + (2S)-3-Sulfolactaldehyde (R10760, EC 4.1.2.57). Catalysed by sulfofructosephosphate aldolase: lacD2 (A3Q41_04729).
4) (2S)-3-Sulfolactaldehyde <=> (2S)-2,3-Dihydroxypropane-1-sulfonate. Reaction R10719. No gene is listed for this step.

[Reaction sequence 90 (genes listed for only part of it)]
1) Lycopene <=> gamma-Carotene (R05341, EC 5.5.1.19). Catalysed by lycopene beta-cyclase: crtL (A3Q41_03941).
2) gamma-Carotene <=> beta-Carotene (R03824, EC 5.5.1.19). Catalysed by lycopene beta-cyclase: crtL.
3) beta-Carotene => beta-Cryptoxanthin. Reaction R07558. No gene is listed for this step.
4) beta-Cryptoxanthin => Zeaxanthin. Reaction R07559. No gene is listed for this step.

[Further reactions]
  (25R)-3alpha,7alpha,12alpha-Trihydroxy-5beta-cholestan-26-oyl-CoA <=> (25S)-3alpha,7alpha,12alpha-Trihydroxy-5beta-cholestan-26-oyl-CoA (R08734, EC 5.1.99.4). Catalysed by alpha-methylacyl-CoA racemase: uctC_1 (A3Q41_00766).
  (25R)-3alpha,7alpha-Dihydroxy-5beta-cholestanoyl-CoA <=> (25S)-3alpha,7alpha-Dihydroxy-5beta-cholestanoyl-CoA (R08739, EC 5.1.99.4). Catalysed by alpha-methylacyl-CoA racemase: uctC_1.
  3-Hydroxypropionyl-CoA <=> Propenoyl-CoA. 3-Hydroxypropionyl-CoA <=> Propenoyl-CoA + H2O (R03045, EC 4.2.1.17). Catalysed by enoyl-CoA hydratase: echA8_1, A3Q41_03502; 3-hydroxyacyl-CoA dehydrogenase / enoyl-CoA hydratase / 3-hydroxybutyryl-CoA epimerase: fadJ_1, fadJ_2, fadJ_3.
  3-Methylfumaryl-CoA <=> (3S)-Citramalyl-CoA. 3-Methylfumaryl-CoA + H2O <=> (3S)-Citramalyl-CoA (R09282, EC 4.2.1.153). Catalysed by 3-methylfumaryl-CoA hydratase: meh (A3Q41_04797).
  OPC8-CoA <=> trans-2-Enoyl-OPC8-CoA. OPC8-CoA + FAD <=> trans-2-Enoyl-OPC8-CoA + FADH2 (R07888, EC 1.3.3.6). Catalysed by acyl-CoA oxidase: acrC_1.
  3-Oxo-OPC8-CoA <=> OPC6-CoA. OPC6-CoA + Acetyl-CoA <=> CoA + 3-Oxo-OPC8-CoA (R07891, EC 2.3.1.16). Catalysed by acetyl-CoA acyltransferase: fadA_2, paaJ_2.
  OPC6-CoA <=> trans-2-Enoyl-OPC6-CoA. OPC6-CoA + FAD <=> trans-2-Enoyl-OPC6-CoA + FADH2 (R07892, EC 1.3.3.6). Catalysed by acyl-CoA oxidase: acrC_1.
  3-Oxo-OPC6-CoA <=> OPC4-CoA. OPC4-CoA + Acetyl-CoA <=> CoA + 3-Oxo-OPC6-CoA (R07895, EC 2.3.1.16). Catalysed by acetyl-CoA acyltransferase: fadA_2, paaJ_2.
  OPC4-CoA <=> trans-2-Enoyl-OPC4-CoA. OPC4-CoA + FAD <=> trans-2-Enoyl-OPC4-CoA + FADH2 (R07896, EC 1.3.3.6). Catalysed by acyl-CoA oxidase: acrC_1.
  3-Oxo-OPC4-CoA <=> (+)-7-Isojasmonic acid CoA. (+)-7-Isojasmonic acid CoA + Acetyl-CoA <=> CoA + 3-Oxo-OPC4-CoA (R07899, EC 2.3.1.16). Catalysed by acetyl-CoA acyltransferase: fadA_2, paaJ_2.
  (2S)-Ethylmalonyl-CoA <=> (2R)-Ethylmalonyl-CoA (R09979, EC 5.1.99.1). Catalysed by methylmalonyl-CoA/ethylmalonyl-CoA epimerase: A3Q41_04659.

Name of this pathway: Metabolic pathways - Rhodococcoides fascians PBTS 2
KEGG pathway rhs01100
